# Steroid degradation - Pseudarthrobacter sp. L1SW
KEGG pathway psls00984
Organism: Pseudarthrobacter sp. L1SW (Prokaryotes > Bacteria > Actinomycetota > Pseudarthrobacter)
Projected from a reference pathway through KEGG orthologs, so not all of it need apply to this organism.
Only part of this genome's gene assignments is listed here.
Class: Metabolism > Xenobiotics biodegradation and metabolism

Reactions
  3-[(3aS,4S,5R,7aS)-5-Hydroxy-7a-methyl-1-oxooctahydro-1H-inden-4-yl]-3-oxopropanoyl-CoA => Acetyl-CoA + (3aS,4S,5R,7aS)-5-Hydroxy-7a-methyl-1-oxooctahydro-1H-indene-4-carboxyl-CoA. 3-[(3aS,4S,5R,7aS)-5-Hydroxy-7a-methyl-1-oxooctahydro-1H-inden-4-yl]-3-oxopropanoyl-CoA + CoA <=> (3aS,4S,5R,7aS)-5-Hydroxy-7a-methyl-1-oxooctahydro-1H-indene-4-carboxyl-CoA + Acetyl-CoA (R13479, EC 2.3.1.16). Catalysed by acetyl-CoA acyltransferase: KTR40_07920.
  9-Carboxy-6-methyl-3,7-dioxononanoyl-CoA => Acetyl-CoA + 7-Carboxy-4-methyl-5-oxoheptanoyl-CoA. 9-Carboxy-6-methyl-3,7-dioxononanoyl-CoA + CoA <=> 7-Carboxy-4-methyl-5-oxoheptanoyl-CoA + Acetyl-CoA (R13483, EC 2.3.1.16). Catalysed by acetyl-CoA acyltransferase: KTR40_07920.
  3,24-Dioxocholest-4-en-26-oyl-CoA => Propanoyl-CoA + 3-Oxochol-4-en-24-oyl-CoA. 3,24-Dioxocholest-4-en-26-oyl-CoA + CoA <=> 3-Oxochol-4-en-24-oyl-CoA + Propanoyl-CoA (R13467, EC 2.3.1.16). Catalysed by acetyl-CoA acyltransferase: KTR40_07920.
  3,22-Dioxochol-4-en-24-oyl-CoA => Acetyl-CoA + 3-Oxopregnene-20-carboxyl-CoA. 3,22-Dioxochol-4-en-24-oyl-CoA + CoA <=> 3-Oxopregnene-20-carboxyl-CoA + Acetyl-CoA (R13471, EC 2.3.1.16). Catalysed by acetyl-CoA acyltransferase: KTR40_07920.
